One subsystem of AGORA2 Enterococcus faecalis B2277, a genome-scale metabolic model of Enterococcus faecalis B2277, version 2.01: 71 reactions and 37 genes.

1. 2,3-Cyclic UMP 3-nucleotidohydrolase, EC 3.1.4.16
   2,3-cyclic UMP(1-) + H2O -> 3-UMP(2-) + H+  (cytosol)
   Genes: SOE_RS16845 or SOE_RS04510

2. 2,3-Cyclic CMP 3-nucleotidohydrolase, EC 3.1.4.16
   2,3-Cyclic CMP + H2O -> 3-cmp + H+  (cytosol)
   Genes: SOE_RS04510 or SOE_RS16845

3. 2,3-Cyclic AMP 3-nucleotidohydrolase, EC 3.1.4.16
   2,3-Cyclic AMP + H2O -> 3-AMP(2-) + H+  (cytosol)
   Genes: SOE_RS16845 or SOE_RS04510

4. 2,3-Cyclic GMP 3-nucleotidohydrolase, EC 3.1.4.16
   2,3-Cyclic GMP + H2O -> 3-GMP + H+  (cytosol)
   Genes: SOE_RS16845 or SOE_RS04510

5. Adenylate Kinase, EC 2.7.4.3
   AMP + ATP <-> 2 ADP  (cytosol)
   Genes: 1157386.3.220_17.peg

6. adenylate kinase (Inorganic triphosphate), EC 2.7.4.3
   AMP + triphosphate(5-) <-> ADP + Diphosphate  (cytosol)
   Genes: SOE_RS05085

7. Adentylate Kinase (GTP), EC 2.7.4.10, 2.7.4.4
   AMP + GTP <-> ADP + GDP  (cytosol)
   Genes: 1157386.3.220_17.peg

8. Adenylate Cyclase, EC 4.6.1.1
   ATP -> 3,5-cyclic AMP(1-) + Diphosphate  (cytosol)
   Genes: SOE_RS15740 or SOE_RS15740

9. ADPribose Diphosphatase, EC 3.6.1.13
   ADPribose + H2O -> AMP + 2 H+ + alpha-D-Ribose 5-phosphate  (cytosol)
   Genes: SOE_RS15855

10. 3, 5-Bisphosphate Nucleotidase, EC 3.1.3.7, 3.1.3.97
   H2O + adenosine 3,5-bismonophosphate(4-) -> AMP + phosphate  (cytosol)

11. ATPcytidine 5-Phosphotransferase, EC 2.7.1.213, 2.7.1.48
   ATP + Cytidine -> ADP + CMP + H+  (cytosol)
   Genes: SOE_RS07250

12. cytidine kinase (GTP), EC 2.7.1.213, 2.7.1.48
   Cytidine + GTP -> CMP + GDP + H+  (cytosol)
   Genes: SOE_RS07250

13. Cytidylate Kinase (CMP), EC 2.7.4.14, 2.7.4.25
   ATP + CMP <-> ADP + CDP  (cytosol)
   Genes: SOE_RS10820

14. adenylate kinase (CTP)
   AMP + CTP <-> ADP + CDP  (cytosol)
   Genes: 1157386.3.220_17.peg

15. Nucleoside-Diphosphate Kinase (ATP:CDP), EC 2.7.4.6
   ATP + CDP <-> ADP + CTP  (cytosol)
   Genes: SOE_RS08260

16. ribonucleoside-triphosphate reductase (CTP), EC 1.17.4.2
   CTP + Reduced thioredoxin -> dCTP + H2O + Oxidized thioredoxin  (cytosol)
   Genes: SOE_RS16110

17. adenylate kinase (dCTP)
   AMP + dCTP <-> ADP + dCDP  (cytosol)
   Genes: 1157386.3.220_17.peg

18. Cytidylate Kinase (dCMP), EC 2.7.4.13, 2.7.4.14, 2.7.4.25
   ATP + dCMP <-> ADP + dCDP  (cytosol)
   Genes: SOE_RS10820

19. Nucleoside-Diphosphate Kinase (ATP:dCDP), EC 2.7.4.6
   ATP + dCDP <-> ADP + dCTP  (cytosol)
   Genes: SOE_RS08260

20. Ribonucleoside-Diphosphate Reductase (CDP), EC 1.17.4.1
   CDP + Reduced thioredoxin -> dCDP + H2O + Oxidized thioredoxin  (cytosol)
   Genes: SOE_RS20465 and SOE_RS20470 and (SOE_RS10555 or SOE_RS20475)

21. Deoxyuridine Kinase (ATP:Deoxyuridine), EC 2.7.1.145, 2.7.1.21
   ATP + Deoxyuridine -> ADP + dUMP + H+  (cytosol)
   Genes: SOE_RS15200

22. Thymidylate Synthase, EC 2.1.1.45
   dUMP + 5,10-Methylenetetrahydrofolate -> 7,8-Dihydrofolate + dTMP  (cytosol)
   Genes: 1157386.3.1605_20.peg or 1157386.3.3238_20.peg

23. DTMP Kinase, EC 2.7.4.12, 2.7.4.13, 2.7.4.9
   ATP + dTMP -> ADP + dTDP  (cytosol)
   Genes: SOE_RS16160

24. adenylate kinase (dTTP)
   AMP + dTTP <-> ADP + dTDP  (cytosol)
   Genes: 1157386.3.220_17.peg

25. Nucleoside-Diphosphate Kinase (ATP:dTDP), EC 2.7.4.6
   ATP + dTDP <-> ADP + dTTP  (cytosol)
   Genes: SOE_RS08260

26. Deoxyuridine Phosphorylase, EC 2.4.2.1, 2.4.2.2, 2.4.2.3, 2.4.2.4
   Deoxyuridine + phosphate <-> 2-Deoxy-D-ribose 1-phosphate + uracil  (cytosol)
   Genes: (SOE_RS04895 or SOE_RS04900) or SOE_RS04845

27. Inosine hydrolase, EC 3.2.2.8
   H2O + Inosine -> Hypoxanthine + D-ribose  (cytosol)
   Genes: SOE_RS12580

28. hypoxanthine dehydrogenase, EC 1.17.1.4
   H2O + Hypoxanthine + NAD+ -> H+ + NADH + Xanthine  (cytosol)
   Genes: SOE_RS15270 or SOE_RS15270

29. Purine-Nucleoside Phosphorylase (Xanthosine), EC 2.4.2.-, 2.4.2.1
   phosphate + xanthosine <-> alpha-D-Ribose 1-phosphate + Xanthine  (cytosol)
   Genes: SOE_RS04900 or SOE_RS04895

30. Purine-Nucleoside Phosphorylase (Adenosine), EC 2.4.2.1
   Adenosine + phosphate <-> Adenine + alpha-D-Ribose 1-phosphate  (cytosol)
   Genes: SOE_RS04900 or SOE_RS04895

31. adenine deaminase, EC 3.5.4.2
   Adenine + H2O + H+ -> Hypoxanthine + Ammonium  (cytosol)
   Genes: SOE_RS09245

32. Nucleoside-Diphosphate Kinase (ATP:GDP), EC 2.7.4.6
   ATP + GDP <-> ADP + GTP  (cytosol)
   Genes: SOE_RS08260

33. Nucleoside-Diphosphate Kinase (ATP:UDP), EC 2.7.4.6
   ATP + UDP <-> ADP + UTP  (cytosol)
   Genes: 1157386.3.1084_16.peg

34. CTP Synthase (NH3), EC 6.3.4.2
   ATP + Ammonium + UTP -> ADP + CTP + 2 H+ + phosphate  (cytosol)
   Genes: SOE_RS08880

35. UTPcytidine 5-phosphotransferase, EC 2.7.1.48
   Cytidine + UTP -> CMP + H+ + UDP  (cytosol)
   Genes: SOE_RS07250

36. ribonucleoside-triphosphate reductase (UTP), EC 1.17.4.2
   Reduced thioredoxin + UTP -> dUTP + H2O + Oxidized thioredoxin  (cytosol)
   Genes: SOE_RS16110

37. adenylate kinase (dUTP)
   AMP + dUTP <-> ADP + dUDP  (cytosol)
   Genes: 1157386.3.220_17.peg

38. Nucleoside-Diphosphate Kinase (ATP:dUDP), EC 2.7.4.6
   ATP + dUDP <-> ADP + dUTP  (cytosol)
   Genes: SOE_RS08260

39. Uridine triphosphate:AMP phosphotransferase, EC 2.7.4.10
   AMP + UTP <-> ADP + UDP  (cytosol)
   Genes: 1157386.3.220_17.peg

40. 5-Nucleotidase (AMP), EC 3.1.3.5
   AMP + H2O -> Adenosine + phosphate  (cytosol)
   Genes: SOE_RS04510

41. Ribonucleoside-Diphosphate Reductase (ADP), EC 1.17.4.1
   ADP + Reduced thioredoxin -> dADP + H2O + Oxidized thioredoxin  (cytosol)
   Genes: SOE_RS20465 and SOE_RS20470 and (SOE_RS20475 or SOE_RS10555)

42. adenylate kinase (dATP)
   AMP + dATP <-> ADP + dADP  (cytosol)
   Genes: 1157386.3.220_17.peg

43. guanylate kinase (GMPdATP), EC 2.7.4.8
   dATP + GMP <-> dADP + GDP  (cytosol)
   Genes: SOE_RS15390 or SOE_RS18345

44. Nucleoside-Diphosphate Kinase (ATP:dADP), EC 2.7.4.6
   ATP + dADP <-> ADP + dATP  (cytosol)
   Genes: SOE_RS08260

45. ATP:AMP Phosphotransferase Ec:2.7.4.11
   ATP + dAMP(2-) <-> ADP + dADP  (cytosol)
   Genes: SOE_RS05085

46. Ribonucleoside-Diphosphate Reductase (GDP), EC 1.17.4.1
   GDP + Reduced thioredoxin -> dGDP + H2O + Oxidized thioredoxin  (cytosol)
   Genes: (SOE_RS10555 or SOE_RS20475) and SOE_RS20470 and SOE_RS20465

47. adenylate kinase (dGTP)
   AMP + dGTP <-> ADP + dGDP  (cytosol)
   Genes: 1157386.3.220_17.peg

48. Deoxyguanylate Kinase (dGMP:ATP), EC 2.7.4.12, 2.7.4.13, 2.7.4.8
   ATP + dGMP <-> ADP + dGDP  (cytosol)
   Genes: SOE_RS15390 or SOE_RS18345

49. Nucleoside-Diphosphate Kinase (ATP:dGDP), EC 2.7.4.6
   ATP + dGDP <-> ADP + dGTP  (cytosol)
   Genes: SOE_RS08260

50. Ribonucleoside-Diphosphate Reductase (UDP), EC 1.17.4.1
   Reduced thioredoxin + UDP -> dUDP + H2O + Oxidized thioredoxin  (cytosol)
   Genes: SOE_RS20465 and SOE_RS20470 and (SOE_RS20475 or SOE_RS10555)

51. ribonucleoside-triphosphate reductase (ATP), EC 1.17.4.2
   ATP + Reduced thioredoxin -> dATP + H2O + Oxidized thioredoxin  (cytosol)
   Genes: SOE_RS16110

52. ribonucleoside-triphosphate reductase (GTP), EC 1.17.4.2
   GTP + Reduced thioredoxin -> dGTP + H2O + Oxidized thioredoxin  (cytosol)
   Genes: SOE_RS16110

53. Sulfate Adenylyltransferase, EC 2.7.7.4
   ATP + H+ + sulfate -> 5-adenylyl sulfate(2-) + Diphosphate  (cytosol)
   Genes: 1157386.3.1367_11.peg

54. Thymidine Kinase (ATP:Thymidine), EC 2.7.1.145, 2.7.1.21
   ATP + Thymidine -> ADP + dTMP + H+  (cytosol)
   Genes: SOE_RS15200

55. uridylate kinase (UMP), EC 2.7.4.22
   ATP + UMP -> ADP + UDP  (cytosol)
   Genes: 1157386.3.2328_15.peg

56. Adenylosuccinate Synthase, EC 6.3.4.4
   L-aspartate + GTP + IMP -> N6-(1,2-Dicarboxyethyl)-AMP + GDP + 2 H+ + phosphate  (cytosol)
   Genes: 1157386.3.57.peg

57. ITPcytidine 5-phosphotransferase, EC 2.7.4.14
   Cytidine + ITP(3-) -> CMP + H+ + IDP(3-)  (cytosol)
   Genes: SOE_RS10820

58. Nucleoside-Diphosphate Kinase (ATP:IDP), EC 2.7.4.6
   ATP + IDP(3-) <-> ADP + ITP(3-)  (cytosol)
   Genes: SOE_RS08260

59. Deoxyadenosine Deaminase, EC 3.5.4.4
   2-deoxyadenosine + H2O + H+ -> Deoxyinosine + Ammonium  (cytosol)
   Genes: SOE_RS04835

60. Deoxyadenosine Kinase, EC 2.7.1.145, 2.7.1.74, 2.7.1.76
   ATP + 2-deoxyadenosine -> ADP + dAMP(2-) + H+  (cytosol)
   Genes: SOE_RS06860 and SOE_RS06860

61. 5-Nucleotidase (dAMP), EC 3.1.3.5, 3.1.3.89
   dAMP(2-) + H2O -> 2-deoxyadenosine + phosphate  (cytosol)
   Genes: SOE_RS04510

62. Guanylate Kinase (GMP:ATP), EC 2.7.4.8
   ATP + GMP <-> ADP + GDP  (cytosol)
   Genes: SOE_RS15390 or SOE_RS18345

63. GMP Reductase, EC 1.7.1.7
   GMP + 2 H+ + NADPH -> IMP + NADP+ + Ammonium  (cytosol)
   Genes: 1157386.3.2357.peg

64. IMP Dehydrogenase, EC 1.1.1.205
   H2O + IMP + NAD+ -> H+ + NADH + Xanthosine 5-phosphate  (cytosol)
   Genes: 1157386.3.165_19.peg or 1157386.3.1948_19.peg

65. GMP Synthase, EC 6.3.5.2
   ATP + L-glutamine + H2O + Xanthosine 5-phosphate -> AMP + L-glutamate + GMP + 2 H+ + Diphosphate  (cytosol)
   Genes: 1157386.3.4_17.peg

66. 5-Nucleotidase (GMP), EC 3.1.3.5
   GMP + H2O -> Guanosine + phosphate  (cytosol)
   Genes: SOE_RS04510

67. Guanosine ribohydrolase, EC 3.2.2.1
   Guanosine + H2O -> Guanine + D-ribose  (cytosol)
   Genes: SOE_RS12580

68. 5-Nucleotidase (XMP), EC 3.1.3.5
   H2O + Xanthosine 5-phosphate -> phosphate + xanthosine  (cytosol)
   Genes: SOE_RS04510

69. Xanthosine hydrolase, EC 3.2.2.8
   H2O + xanthosine -> D-ribose + Xanthine  (cytosol)
   Genes: SOE_RS12580

70. 5-Nucleotidase (dGMP), EC 3.1.3.5, 3.1.3.89
   dGMP + H2O -> Deoxyguanosine + phosphate  (cytosol)
   Genes: SOE_RS04510

71. ATP:Deoxyguanosine 5-Phosphotransferase, EC 2.7.1.113
   ATP + Deoxyguanosine -> ADP + dGMP + H+  (cytosol)
   Genes: SOE_RS06860 and SOE_RS06860

Genes: SOE_RS16845, SOE_RS04510, SOE_RS09245, 1157386.3.220_17.peg, SOE_RS05085, SOE_RS15740, SOE_RS15855, 1157386.3.57.peg, SOE_RS08880, SOE_RS07250, SOE_RS10820, SOE_RS04835, SOE_RS06860, SOE_RS15390, SOE_RS18345, SOE_RS16160, SOE_RS15200, SOE_RS04895, SOE_RS04900, SOE_RS04845, 1157386.3.2357.peg, 1157386.3.4_17.peg, SOE_RS12580, SOE_RS15270, 1157386.3.165_19.peg, 1157386.3.1948_19.peg, SOE_RS08260, 1157386.3.1084_16.peg, SOE_RS20465, SOE_RS20470, SOE_RS20475, SOE_RS10555, SOE_RS16110, 1157386.3.1367_11.peg, 1157386.3.1605_20.peg, 1157386.3.3238_20.peg, 1157386.3.2328_15.peg

Subsystem: Nucleotide interconversion